Beta-alanine metabolism in Salmonella enterica subsp enterica serovar Enteritidis str 642044 8 1
Subsystem of AGORA2 Salmonella enterica subsp enterica serovar Enteritidis str 642044 8 1, a genome-scale metabolic model of Salmonella enterica subsp enterica serovar Enteritidis str 642044 8 1, version 2.01. It holds 9 reactions and 18 genes.

reaction | equation | compartment | EC | gene rule | PMID
13DAMPPOX: 1, 3-Diaminopropane:Oxygen Oxidoreductase (Deaminating) | trimethylenediaminium + Water + O2 => beta-Aminopropion aldehyde + Hydrogen peroxide + Ammonium | cytosol | - | WP_001094307.1 | -
BAMPPALDOX: Beta-Aminopropion Aldehyde:NAD+ Oxidoreductase | beta-Aminopropion aldehyde + Water + Nicotinamide adenine dinucleotide => beta-alanine + 2 proton + Nicotinamide adenine dinucleotide - reduced | cytosol | - | WP_000153505.1 or WP_000183988.1 or SEEE4441_RS41310 or WP_001286397.1 or WP_001097684.1 | -
BAMHH: beta-Alanyl-N(pai)-methyl-L-histidine hydrolase | Anserine + Water <=> 3-Methylhistidine + beta-alanine | cytosol | - | WP_000444529.1 | -
CEBALAOR: N-(D-1-carboxyethyl)-beta-alanine:NAD+ oxidoreductase(beta-alanine-forming) | beta-Alanopine + Water + Nicotinamide adenine dinucleotide <=> beta-alanine + proton + Nicotinamide adenine dinucleotide - reduced + Pyruvate | cytosol | - | SEEE4441_RS29175 or WP_000624379.1 | -
NABALAAH: N-Acetyl-beta-alanine amidohydrolase | Water + N-Acetyl-beta-alanine <=> Acetate + beta-alanine | cytosol | - | WP_000271186.1 or SEEE4441_RS45950 | -
ABUTD: Aminobutyraldehyde Dehydrogenase | 4-Aminobutanal + Water + Nicotinamide adenine dinucleotide => 4-Aminobutanoate + 2 proton + Nicotinamide adenine dinucleotide - reduced | cytosol | 1.2.1.-, 1.2.1.19, 1.2.1.3 | (WP_000153505.1 or WP_000183988.1 or SEEE4441_RS41310 or WP_001286397.1 or WP_001097684.1) or SEEE4441_RS34160 or (SEEE4441_RS30090 or WP_001289141.1 or WP_000799940.1) | -
ABUTR: 4-Aminobutyraldehyde:nad[c]+ oxidoreductase | 4-Aminobutanal + Water + Nicotinamide adenine dinucleotide phosphate <=> 4-Aminobutanoate + 2 proton + Nicotinamide adenine dinucleotide phosphate - reduced | cytosol | 1.2.1.3 | WP_001286397.1 or WP_001097684.1 or WP_000183988.1 or WP_000153505.1 or SEEE4441_RS41310 | -
ASP1DC: Aspartate 1-Decarboxylase | L-aspartate + proton => beta-alanine + Carbon dioxide | cytosol | 4.1.1.11, 4.1.1.15 | 984231.3.1630.peg | -
BACOAAL: beta-Alanyl-CoA cmmonia-lyase | beta-Alanyl-CoA <=> proton + Ammonium + acryloyl-CoA(4-) | cytosol | - | WP_001230062.1 or SEEE4441_RS40185 | -